Reactions with no subsystem in Capnocytophaga cynodegmi
Subsystem of 28189.7 (emmamglass/Bacterial_Pathogens_GENRE_Database), a genome-scale metabolic model of Capnocytophaga cynodegmi. It holds 144 reactions and 154 genes.
The model names genes by KEGG entries, such as abam:B1s21122_02175. These are probably homologs, not this organism's own genes.

- 2 [L-Asp(4-L-Arg)]n+1 + H2O <=> (2S)-2-{[(3S)-3-azaniumyl-3-carboxylatopropanoyl]amino}-5-{[azaniumyl(imino)methyl]amino}pentanoate + Cyanophycin in the cytosol. cyanophycinase (EC 3.4.15.6), encoded by abam:B1s21122_02175.
- 2 GTP <=> cdiGMP + 2 PPi + 2 H+ in the cytosol. Pled (EC 2.7.7.65), encoded by sbx:CA265_01480 or paco:AACT_2886 or alp:LPB137_03155 or hebr:AEBR_0662 or pmob:HG718_05420 or arb:A9P82_06070 or pek:FFJ24_001360 or caby:Cabys_1654.
- Adenylylselenate + ATP <=> 3'-Phosphoadenylylselenate + ADP + H+ in the cytosol. ATP:adenylylsulfate 3'-phosphotransferase (EC 2.7.1.25), encoded by fer:FNB15_04195 or ctyk:CTK_C12920 or nde:NIDE0411 or alus:STSP2_01044 or brc:BCCGELA001_32535 or bic:LMTR13_03575.
- H2S + 3 H2O + NADP <=> Sulfite + NADPH + 5 H+ in the cytosol. Hydrogen Sulfide Nadp Oxidoreductase, encoded by ccyn:CGC48_04915 or mtun:MTUNDRAET4_0241.2.
- O-Acetyl-L-serine + H2S2O3 + trdrd <=> Acetate + H+ + Sulfite + L-Cysteine + trdox in the cytosol. O3-Acetyl-L-serine acetate-lyase (adding hydrogen sulfide) (EC 2.5.1.47, 2.5.1.49), encoded by pfla:Pflav_073950 or ccyn:CGC48_08615.
- 2 S-Adenosyl-L-methionine + L-Cysteine + Dethiobiotin => L-Alanine + 2 L-Methionine + BIOT + 2 Deoxyadenosine in the cytosol. biotin-synthase--ala-L-producing, no gene assigned.
- N-Acetylmuramoyl-Ala + H2O <=> N-Acetyl-D-muramoate + L-Alanine in the cytosol. N-Acetylmuramoyl-Ala amidohydrolase (EC 3.5.1.28), encoded by ccyn:CGC48_02420 or ocb:CV093_18635 or agd:FRZ59_04470 or afla:FHG64_01435 or fpf:DCC35_18615 or asu:Asuc_0990 or ssr:SALIVB_1124 or vcy:IX92_13820 or emx:FKV68_22780 or roc:HF520_02550 or lys:LBYS11_15145 or bst:GYO_0252 or btf:YBT020_26085.
- 0.4928 L-Glutamate + 0.7723 Glycine + 0.5051 L-Alanine + 0.6114 L-Lysine + 0.2801 L-Aspartate + 0.3653 L-Arginine + 0.4928 L-Glutamine + 0.4091 L-Serine + 0.2145 L-Methionine + 0.1028 L-Tryptophan + 0.3329 L-Phenylalanine + 0.2097 L-Tyrosine + 0.1073 L-Cysteine + 0.6555 L-Leucine + 0.1546 L-Histidine + 0.3041 L-Proline + 0.2801 L-Asparagine + 0.5807 L-Valine + 0.3526 L-Threonine + 0.5107 L-Isoleucine <=> Protein in the cytosol. Protein synthesis (B. subtilis), no gene assigned.
- Protein + L-Leucyl-tRNA <=> L-Leucyl-protein + tRNA in the cytosol. L-Leucyl-tRNA:protein leucyltransferase (EC 2.3.2.6), encoded by ccyn:CGC48_03285.
- N6,N6,N6-Trimethyl-L-lysine + Protein <=> Protein N6,N6,N6-trimethyl-L-lysine + H2O in the cytosol. Ubiquitin Thiolesterase Otubain-Like Protein (EC 3.4.-.-), no gene assigned.
- Protein <=> L-Glutamyl-tRNA-Glu in the cytosol. rxn05787, no gene assigned.
- ATP + L-Glutamate <=> PPi + AMP + L-Glutamyl-tRNA-Glu in the cytosol. Glutamyl-tRNA synthetase, mitochondrial, no gene assigned.
- 33 ATP + 26 L-Glutamate + 12 tRNA-Glu <=> 22 PPi + 43 AMP + 39 H+ + 6 L-Glutamyl-tRNA-Glu in the cytosol. L Glutamate Trna Glu Ligase Amp Forming, no gene assigned.
- 0.5 L-Alanine + 0.25 L-Arginine + 0.5 L-Asparagine + 0.5 L-Aspartate + 0.05 L-Cysteine + 0.25 L-Glutamine + 0.5 L-Glutamate + 0.5 Glycine + 0.05 L-Histidine + 0.5 L-Isoleucine + 0.5 L-Leucine + 0.5 L-Lysine + 0.25 L-Methionine + 0.5 L-Phenylalanine + 0.25 L-Proline + 0.5 L-Serine + 0.5 L-Threonine + 0.05 L-Tryptophan + 0.25 L-Tyrosine + 0.5 L-Valine + H2O + 20 ATP => Protein biosynthesis + 20 ADP + 20 Phosphate in the cytosol. Protein biosynthesis, no gene assigned.
- 0.4 Protein biosynthesis + 0.15 RNA transcription + 0.05 DNA replication + 0.05 Lipid + 0.2 Cofactor Pool + 20 H2O + 20 ATP => Biomass + 20 ADP + 20 Phosphate in the cytosol. Biomass Reaction, no gene assigned.
- 2 S + S-Adenosyl-L-methionine + Octanoyl-ACP <=> L-Methionine + H+ + 5'-Deoxyadenosine + Lipoyl-ACP in the cytosol. Octanoyl [Acp] Sulfur Sulfurtransferase, encoded by ccyn:CGC48_10020.
- S-Adenosyl-L-methionine + 2 S + Protein N6-(octanoyl)lysine <=> L-Methionine + H+ + 5'-Deoxyadenosine + Protein N6-(lipoyl)lysine in the cytosol. Protein N6 Octanoyl Lysine Sulfur Sulfurtransferase, encoded by ccyn:CGC48_10020.
- 0.005 BIOT + 0.005 PAN + 0.005 Pyridoxol + 0.005 Folate + 0.005 Nicotinamide + 0.005 ABEE + 0.005 Riboflavin + 0.005 Thiamin + 0.005 Co2+ + 0.005 Mn2+ + 0.005 Mg + 0.005 Na+ + 0.005 Ca2+ + 0.005 Fe2+ + 0.005 K+ + 0.005 Cl- + 0.005 Acetyl-CoA + 0.0005 CoA + 0.0005 FAD + 0.005 NAD + 0.005 NADH + 0.005 NADP + 0.005 NADPH + 0.005 ATP + 0.005 ADP + 0.5 Phosphate + 0.005 PPi + 0.005 GTP + 0.005 GDP => Cofactor Pool in the cytosol. Cofactor Pool, no gene assigned.
- Base Q + tRNA guanine <=> tRNA queuine + Guanine in the cytosol. tRNA-guanine:queuine tRNA-ribosyltransferase (EC 2.4.2.29), encoded by psf:PSE_3210 or ccyn:CGC48_11230.
- Adenosine 3-5-bisphosphate + H2O => Phosphate + AMP in the cytosol. 3'(2'),5'-BISPHOSPHATE-NUCLEOTIDASE-RXN (EC 3.1.3.7), encoded by ccyn:CGC48_01865 or dat:HRM2_10850 or kst:KSMBR1_2007.
- 3-Hydroxy-L-1-pyrroline-5-carboxylate + 2 H2O + NAD => NADH + ADP + (2S,4R)-2-amino-4-hydroxypentanedioate in the cytosol. L-1-Pyrroline-3-hydroxy-5-carboxylate:NAD+ oxidoreductase (EC 1.5.1.12), encoded by obg:Verru16b_00865 or ccyn:CGC48_08160.
- 2 H2O + NADP + 3-Hydroxy-L-1-pyrroline-5-carboxylate => NADPH + ADP + (2S,4R)-2-amino-4-hydroxypentanedioate in the cytosol. L-1-Pyrroline-3-hydroxy-5-carboxylate:NADP+ oxidoreductase (EC 1.5.1.12), encoded by obg:Verru16b_00865 or ccyn:CGC48_08160.
- Protein asparagine + Oligosaccharide-PP-Dol <=> Glycoprotein with the oligosaccharide chain attached by N-glycosyl linkage to protein L-asparagine + Dolichyl diphosphate in the cytosol. Dolichyl-Diphosphooligosaccharide:Protein-L-Asparagine Oligopolysaccharidotransferase (EC 2.4.1.119, 2.4.99.18), encoded by taa:NMY3_00408 or nga:Ngar_c06000 or nev:NTE_03038.
- 2-Oxobutyrate + 2-Hydroxyethyl-ThPP <=> TPP + 2-Aceto-2-hydroxybutanoate in the cytosol. (S)-2-Aceto-2-hydroxybutanoate pyruvate-lyase (carboxylating) (EC 2.2.1.6), encoded by ccyn:CGC48_07965 or ccyn:CGC48_07960 or rub:GBA63_11955.
- 2-Hydroxyethyl-ThPP + Pyruvate <=> TPP + (2S)-2-hydroxy-2-methyl-3-oxobutanoate in the cytosol. (S)-2-Acetolactate pyruvate-lyase (carboxylating) (EC 2.2.1.6), encoded by ccyn:CGC48_07965 or ccyn:CGC48_07960 or rub:GBA63_11955.
- Pyruvate + 2-Hydroxyethyl-ThPP <=> TPP + ALCTT in the cytosol. 2-Acetolactate pyruvate-lyase (carboxylating) (EC 2.2.1.6), encoded by ccyn:CGC48_07965 or ccyn:CGC48_07960 or rub:GBA63_11955.
- UDP-glucose <=> Cellulose + UDP in the cytosol. Cellulose Synthase (Udp-Forming) (EC 2.4.1.12), encoded by vam:C4F17_04940 or def:CNY67_05635.
- H2O + 2 Cellulose <=> CELB in the cytosol. R06200 (EC 3.2.1.4, 3.2.1.91), encoded by ceg:D0C16_18770.
- DNA 5'-phosphate + NAD <=> DNA + AMP + Nicotinamide ribonucleotide in the cytosol. (Deoxyribonucleotide)n:5'-phospho-(deoxyribonucleotide)m ligase (AMP-forming, NMN-forming) (EC 6.5.1.2), encoded by now:GBF35_38640 or ccyn:CGC48_09950 or rmc:RMONA_03735 or rum:CK1_05510.
- DNA 5'-phosphate + ATP <=> PPi + AMP + DNA in the cytosol. (Deoxyribonucleotide)n:5'-phospho-(deoxyribonucleotide)m ligase (AMP-forming) (EC 6.5.1.1), encoded by now:GBF35_38640 or ppsy:AOC04_12150.
- N-Acetyl-D-hexosamine + ATP <=> 2-acetamido-2-deoxy-1-O-phosphonato-alpha-D-glucopyranose + ADP + H+ in the cytosol. ATP:N-acetyl-D-hexosamine 1-phosphotransferase (EC 2.7.1.162), encoded by ahe:Arch_0012.
- ATP + N-Acetyl-beta-D-glucosamine <=> ADP + H+ + 2-acetamido-2-deoxy-1-O-phosphonato-alpha-D-glucopyranose in the cytosol. ATP:N-acetyl-D-glucosamine 1-phosphotransferase (EC 2.7.1.162), encoded by siw:GH266_15690.
- O2 + 4 H+ + 4 Cytochrome c2+ <=> 2 H2O + 4 Cytochrome c3+ in the cytosol. Cytochrome C Oxidase (EC 1.7.2.1, 1.9.3.1), encoded by hhy:Halhy_4875 or bcai:K788_0004066 or axy:AXYL_00215.
- Acyl-[acyl-carrier protein] + NADP <=> trans-2,3-Dehydroacyl-[acyl-carrier protein] + NADPH + H+ in the cytosol. 1.3.1.10-RXN (EC 1.3.1.104, 1.3.1.39), encoded by ccyn:CGC48_03745.
- H2O + NAD + UDP-glucose => UDPglucuronate + NADH + 4 H+ in the cytosol. Udp Glucose Nad 6 Oxidoreductase, encoded by ccyn:CGC48_07650.
- N-Acetyl-beta-D-galactosaminyl-(1->4)-beta-D- glucuronosylproteoglycan + UDPglucuronate <=> beta-D-Glucuronosyl-(1->3)-N-acetyl-beta-D-galactosaminyl-(1->4)- beta-D-glucuronosylproteoglycan + UDP in the cytosol. Alpha-D-Glucuronate:N-Acetyl-Beta-D-Galactosaminyl-(1->4)-Beta-D-Glucuronosyl-Proteoglycan 3-Beta-Glucuronosyltransferase (EC 2.4.1.226), encoded by this:HZT40_01845.
- Cyanoglycoside + H2O <=> Cyanohydrin + D-Glucose in the cytosol. Cyanoglycoside glucohydrolase (EC 3.2.1.21), encoded by bis:DXK01_002960 or salh:HMF8227_00894 or ccyn:CGC48_06530 or ccyn:CGC48_04600 or nao:Y958_17260.
- Galactose + D-Glucose => LACT + H2O in the cytosol. B-Galactosidase (EC 3.2.1.108, 3.2.1.23), encoded by ccyn:CGC48_05915 or ccyn:CGC48_04805 or alus:STSP2_02529 or ccyn:CGC48_03530 or ccyn:CGC48_03475.
- H2O + ATP + Selenomethionine <=> Se-Adenosylselenomethionine + Phosphate + PPi + H+ in the cytosol. Atp:L-Selenomethione S-Adenosyltransferase (EC 2.5.1.6), encoded by ccyn:CGC48_00270.
- H2O + Melibiose <=> Galactose + ALPHA-D-GLUCOSE in the cytosol. Melibiose Galactohydrolase (Glc-A), encoded by ccyn:CGC48_04780.
- D-Mannose1-phosphate + ALPHA-D-GLUCOSE => (Glc)1 (Man)1 + Phosphate in the cytosol. 4-O-beta-D-mannopyranosyl-D-glucopyranose:phosphate alpha-D-mannosyltransferase (EC 2.4.1.281), encoded by mgot:MgSA37_03677.
- 2 H2O + Dextrin <=> 2 ALPHA-D-GLUCOSE in the cytosol. Isomaltase (EC 3.2.1.10), encoded by ccyn:CGC48_01065 or ccyn:CGC48_08595.
- D-Glucuronyl-N-acetyl-1,3-beta-D-galactosaminylproteoglycan + UDP-N-acetyl-D-galactosamine <=> N-Acetyl-beta-D-galactosaminyl-1,4-beta-D-glucuronyl-N-acetyl-1,3- beta-D-galactosaminylproteoglycan + UDP in the cytosol. Udp-N-Acetyl-D-Galactosamine:D-Glucuronyl-N-Acetyl-1,3-Beta-D-Galactosaminylproteoglycan Beta-1,4-N-Acetylgalactosaminyltransferase (EC 2.4.1.175), encoded by this:HZT40_01845.
- N-Acyl-L-homoserine lactone + H2O <=> N-Acyl-L-homoserine + H+ in the cytosol. N-acyl-L-homoserine-lactone lactonohydrolase (EC 3.1.1.81), encoded by dhy:DESAM_22845.
- ADPglucose <=> ADP + Amylose in the cytosol. Starch Synthase (EC 2.4.1.21), encoded by ccyn:CGC48_10835 or txy:Thexy_2067 or tto:Thethe_02467.
- 2 Amylose <=> Starch in the cytosol. 1,4-alpha-glucan branching enzyme / starch branching enzyme class II (SBE2-1) (EC 2.4.1.18), encoded by ccyn:CGC48_05825.
- H2O + Starch <=> Maltose in the cytosol. [matodextrin has been excluded, C unbalanced]beta-amylase (BMY1) / 1,4-alpha-D-glucan maltohydrolase (EC 3.2.1.2), encoded by ccyn:CGC48_05795 or ruj:E5Z56_01315 or gjf:M493_03685.
- Starch <=> Dextrin in the cytosol. Alpha-Amylase, Amy3, Putative / 1,4-Alpha-D-Glucan Glucanohydrolase, Putative (EC 3.2.1.1), encoded by ccyn:CGC48_05795 or ruj:E5Z56_01315 or gjf:M493_03685.
- 50 ATP + 50 Glucose-1-phosphate <=> 50 ADP + 50 PPi + Starch in the cytosol. ADP Glucose Pyrophosphorylase (EC 2.7.7.27), no gene assigned.
- tRNA(Sec) + ATP + L-Serine <=> L-Seryl-tRNA(Sec) + 2 ADP + PPi + AMP in the cytosol. L-serine:tRNASec ligase (AMP-forming) (EC 6.1.1.11), encoded by ccyn:CGC48_08055.
- 3alpha,7alpha-Dihydroxy-5beta-cholestanoyl-CoA + CoA => Propionyl-CoA + Chenodeoxycholoyl-CoA in the cytosol. Propanoyl-CoA:acetyl-CoA C-acyltransferase, encoded by ccyn:CGC48_01045.
- NAD + 4-(Phosphonooxy)-threonine => NADH + CO2 + 3-Amino-2-oxopropyl phosphate in the cytosol. 4-(phosphonooxy)threonine:NAD oxidoreductase (EC 1.1.1.262), encoded by ccyn:CGC48_04555 or rhj:HZY79_12550.
- 2 Mevalonic acid + 9 ATP => 9 5-phosphomevalonate + 9 ADP + 11 H+ in the cytosol. Atp R Mevalonate 5 Phosphotransferase, encoded by ccyn:CGC48_07470.
- Protein serine + Dolichyl phosphate D-mannose <=> O-D-Mannosylprotein + H+ + Dolichyl phosphate in the cytosol. Dolichyl-phosphate-D-mannose:protein O-D-mannosyltransferase (EC 2.4.1.109), encoded by sta:STHERM_c17650.
- NAD + Dihydrolipoamide <=> Lipoamide + NADH + H+ in the cytosol. Dihydrolipoamide Dehydrogenase (EC 1.8.1.4), encoded by ccyn:CGC48_00480 or ccyn:CGC48_01310.
- Pyruvate + H+ + Lipoamide => CO2 + S-Acetyldihydrolipoamide in the cytosol. PYRUVATEDECARB-RXN (EC 1.2.4.1), encoded by ccyn:CGC48_02555 or ccyn:CGC48_10845.
- H+ + 3-Methyl-2-oxobutanoate + Lipoamide => S-(2-Methylpropionyl)-dihydrolipoamide + CO2 in the cytosol. 3-Methyl-2-Oxobutanoate:Lipoamide Oxidoreductase(Decarboxylating And Acceptor-2-Methylpropanoylating) (EC 1.2.4.4), encoded by rag:B739_1688 or sta:STHERM_c19760 or stq:Spith_2022.
- 2-Oxo-3-methylvalerate + H+ + Lipoamide <=> S-(2-Methylbutanoyl)-dihydrolipoamide + CO2 in the cytosol. 2-oxoisovalerate dehydrogenase, putative / 3-methyl-2-oxobutanoate dehydrogenase, putative / branched-chain alpha-keto acid dehydrogenase E1 alpha subunit, putative (EC 1.2.4.4), encoded by rag:B739_1688 or sta:STHERM_c19760 or stq:Spith_2022.
- 4MOP + Lipoamide <=> S-(3-Methylbutanoyl)-dihydrolipoamide-E + CO2 in the cytosol. 4-Methyl-2-Oxopentanoate:[Dihydrolipoyllysine-Residue (2-Methylpropanoyl)Transferase] Lipoyllysine 2-Oxidoreductase (Decarboxylating, Acceptor-2-Methylpropanoylating) (EC 1.2.4.4), encoded by rag:B739_1688 or sta:STHERM_c19760 or stq:Spith_2022.
- dTDPglucose <=> dTDP-galactose in the cytosol. dTDPglucose 4-epimerase (EC 5.1.3.2), encoded by ccyn:CGC48_04035 or ccyn:CGC48_07645 or nin:NADRNF5_2114 or mba:Mbar_A1144.
- (beta-D-Mannuronate)n <=> Alginate in the cytosol. Poly(beta-D-mannuronate) C5-epimerase (EC 5.1.3.-), encoded by cbat:M666_16150.
- [tRNA(Ile2)]-cytidine34 + ATP + L-Lysine <=> [tRNA(Ile2)]-lysidine34 + H2O + PPi + AMP in the cytosol. L-lysine:[tRNA(Ile2)]-cytidine34 ligase (AMP-forming) (EC 6.3.4.19), encoded by msv:Mesil_1618 or ccyn:CGC48_07450.
- Monocarboxylic acid amide + H2O <=> NH3 + Carboxylic acid in the cytosol. Monocarboxylic acid amide amidohydrolase (EC 3.5.1.4), encoded by lagg:B0E33_10030 or bsed:DN745_04490.
- ATP + D-Fructose <=> ADP + H+ + D-fructose-6-phosphate in the cytosol. Fructokinase (EC 2.7.1.1, 2.7.1.4), encoded by ccyn:CGC48_03545 or ccyn:CGC48_02720.
- [Protein]-L-serine + UDP-N-acetylglucosamine <=> [Protein]-3-O-(N-acetyl-D-glucosaminyl)-L-serine + UDP in the cytosol. UDP-N-acetyl-D-glucosamine:protein-O-beta-N-acetyl-D-glucosaminyl transferase (EC 2.4.1.255), encoded by mana:MAMMFC1_02625 or nok:FAY22_19250.
- cis-2-Chlorodienelactone + H2O => 2-Chloromaleylacetate + ADP in the cytosol. R05511_c (EC 3.1.1.45), encoded by beba:BWI17_16930 or thc:TCCBUS3UF1_17280.
- (2Z,6Z,10Z,14Z,18Z,22Z,26Z,30Z,34E,38E)-3,7,11,15,19,23,27,31,35,39,43-undecamethyltetratetraconta-2,6,10,14,18,22,26,30,34,38,42-undecaen-1-yl phosphate + UDP-glucose <=> alpha-D-Glucopyranosyl-diphospho-ditrans,octacis-undecaprenol + UMP in the cytosol. UDP-glucose:ditrans,octacis-undecaprenyl-phosphate glucose phosphotransferase (EC 2.7.8.31), encoded by nim:W01_08590.
- 30 H2O + 30 UDP-glucose + 30 UDP-N-acetyl-D-galactosamine <=> tcam + 30 UDP + 60 H+ + 30 UMP in the cytosol. Minor Teichoic Acid Synthesis (N=30), no gene assigned.
- H2O + 30 UDP-glucose + 30 UDP-N-acetyl-D-galactosamine <=> 30 UDP + 30 H+ + 30 UMP + tcam in the cytosol. TECA4S, no gene assigned.
- Citrate <=> Isocitrate in the cytosol. Aconitate Hydratase, Glyoxysome (EC 4.2.1.3), encoded by ccyn:CGC48_05550 or hyf:DTO96_101282.
- Purine + Ribose 1-phosphate => Nebularine + Phosphate in the cytosol. Purine-Nucleoside:Phosphate Ribosyltransferase (EC 2.4.2.1), encoded by ccyn:CGC48_09985.
- Methanol + H2O2 => Formaldehyde + 2 H2O in the cytosol. Methanol Hydrogen Peroxide Oxidoreductase (EC 1.11.1.21, 1.11.1.6, 1.11.1.7), encoded by ccyn:CGC48_10235.
- UDP-L-arabinofuranose <=> UDP-L-arabinose in the cytosol. Os03g0599800 protein (EC 5.4.99.30), encoded by masw:AM586_07400.
- 4--cytidine5-diphospho-2-C-methyl-D-erythritol + PPi => 2-C-methyl-D-erythritol4-phosphate + ADP + CTP in the cytosol. CTP: 2-C-Methyl-D-erythritol 4-phosphate cytidylyltransferase (EC 2.7.7.60), encoded by serj:SGUI_2611.
- tRNA precursor + ATP + 2 CTP <=> tRNA with a 3' CCA end + 3 PPi in the cytosol. CTP,CTP,ATP:tRNA cytidylyl,cytidylyl,adenylyltransferase (EC 2.7.7.72), encoded by gfo:GFO_2283 or dpr:Despr_2890.
- tRNA with a 3' CC + ATP <=> PPi + H+ + tRNA with a 3' CCA end in the cytosol. ATP:tRNA adenylyltransferase (EC 2.7.7.72), encoded by gfo:GFO_2283 or dpr:Despr_2890.
- CTP + tRNA precursor <=> tRNA with a 3' cytidine + PPi in the cytosol. CTP:tRNA cytidylyltransferase (EC 2.7.7.72), encoded by gfo:GFO_2283 or dpr:Despr_2890.
- CTP + tRNA with a 3' cytidine <=> tRNA with a 3' CC + PPi + H+ in the cytosol. CTP:tRNA cytidylyltransferase (EC 2.7.7.72), encoded by gfo:GFO_2283 or dpr:Despr_2890.
- 1,2-ditetradecanoyl-sn-glycerol 3-phosphate + CTP <=> PPi + H+ + CDP-1,2-ditetradecanoylglycerol in the cytosol. CDP-diacylglycerol synthetase (n-C14:0) (EC 2.7.7.41), no gene assigned.
- CDP-1,2-ditetradecanoylglycerol + Glycerol-3-phosphate <=> Phosphatidylglycerophosphate ditetradecanoyl + CMP in the cytosol. Phosphatidylglycerol synthase (n-C14:0) (EC 2.7.8.5), no gene assigned.
- 0.005 Phosphatidylglycerophosphate dihexadecanoyl + 0.005 Phosphatidylglycerophosphate ditetradecanoyl + 0.005 Phosphatidylglycerol dioctadecanoyl + 0.005 Diglucosyl-1,2 dipalmitoylglycerol + 0.005 Diglucosyl-1,2 dimyristoylglycerol + 0.005 Monoglucosyl-1,2 dipalmitoylglycerol + 0.005 Monoglucosyl-1,2 dimyristoylglycerol => Lipid in the cytosol. Lipid composition, no gene assigned.
- 0.5 CTP + 0.5 UTP + 2 ATP + 0.5 GTP + H2O => RNA transcription + 2 ADP + 2 Phosphate + PPi in the cytosol. RNA transcription, no gene assigned.
- L-Serine + Selenohomocysteine <=> H2O + Selenocystathionine in the cytosol. L-Serine hydro-lyase (adding homocysteine) (EC 4.2.1.22), encoded by ccyn:CGC48_01945.
- tRNA uridine + C15812 + ATP <=> C15811 + tRNA containing s2U + PPi + AMP in the cytosol. [enzyme]-S-sulfanylcysteine:tRNA-uridine sulfurtransferase(ATP-hydrolysing) (EC 2.8.1.4), encoded by ccyn:CGC48_01295.
- Glycine + 5-Formyltetrahydrofolate + AH2 + tRNA containing s2U <=> Tetrahydrofolate + A + tRNA containing cnm5s2U + H2O in the cytosol. tRNA uridine 5-carboxymethylaminomethyl modification, encoded by prs:B9H02_00945 or ccyn:CGC48_11460 or rat:M949_0216 or sku:Sulku_0580 or caph:CGC49_04040 or emar:D1013_13880 or trd:THERU_00380.
- Butyryl-CoA + A <=> Crotonyl-CoA + AH2 in the cytosol. Butanoyl Coa Acceptor 2 3 Oxidoreductase (EC 1.3.8.1), encoded by fnu:FN1424 or gaa:HX109_08920 or eat:EAT1b_0815.
- tRNA containing cnm5s2U + H2O + O2 <=> Glyoxalate + tRNA containing 5-aminomethyl-2-thiouridine + H2O2 in the cytosol. tRNA containing 5-carboxymethylaminomethyl-2-thiouridine:oxygenoxidoreductase (EC 1.5.3.-), encoded by bmj:BMULJ_00003.
- tRNA containing 5-aminomethyl-2-thiouridine + S-Adenosyl-L-methionine <=> tRNA containing 5-methylaminomethyl-2-thiouridylate + S-Adenosyl-homocysteine + H+ in the cytosol. S-adenosyl-L-methionine:tRNA 5-methylaminomethyl-2-thiouridinemethyltransferase (EC 2.1.1.61), encoded by bmj:BMULJ_00003.
- rRNA + S-Adenosyl-L-methionine <=> rRNA containing N2-methylguanine + S-Adenosyl-homocysteine in the cytosol. S-adenosyl-L-methionine:rRNA (guanine-N2-)-methyltransferase (EC 2.1.1.171, 2.1.1.172, 2.1.1.173), encoded by ccyn:CGC48_00205 or bdc:DOE51_04470 or neo:CYG48_15475 or mbat:BN1208_1059 or tta:Theth_0443 or lpap:LBPC_2197 or dsf:UWK_00711 or ldx:LH506_06015.
- S-Adenosyl-L-methionine + tRNA guanine <=> tRNA containing N1-methylguanine + S-Adenosyl-homocysteine + H+ in the cytosol. S-Adenosyl-L-methionine:tRNA (guanine-N1-)-methyltransferase, encoded by hlc:CHINAEXTREME08845 or ccyn:CGC48_01055.
- S-Adenosyl-homocysteine + H+ => S-Adenosyl-L-methionine + GSH in the cytosol. rxn44141_c, no gene assigned.
- O2 + S-Adenosyl-L-methionine + Zymosterol => 5,7,22,24(28)-Ergostatetraenol + 2 H2O + S-Adenosyl-homocysteine + H+ in the cytosol. cholestenol delta-isomerase, lumped reaction, no gene assigned.
- GSH + 2-(S-Glutathionyl)acetyl chloride <=> 2-(S-Glutathionyl)acetyl glutathione in the cytosol. 2-(S-Glutathionyl)acetyl chloride:glutathione R-transferase (EC 2.5.1.18), no gene assigned.
- 37 1-4-Dihydroxy-2-naphthoate + 14 Farnesylfarnesylgeraniol <=> 27 CO2 + 14 PPi + 135 H+ + 47 2dmmq7 in the cytosol. R05617_c, encoded by ccyn:CGC48_07490.
- episterol ester, yeast-specific <=> imidazole acetol-phosphate + H2O in the cytosol. Imidazoleglycerol-phosphate dehydratase, no gene assigned.
- ADP + Phosphopantetheine => ATP + PAN in the cytosol. ATP:pantothenate 4'-phosphotransferase (EC 2.7.1.33), no gene assigned.
- 3 Fumarate + ProtoporphyrinogenIX <=> 3 Succinate + Protoporphyrin in the cytosol. protoporphyrinogen oxidase (anaerobic) (EC 1.3.3.4), no gene assigned.
- Protoporphyrin <=> Heme in the cytosol. Ferrochelatase, mitochondrial, no gene assigned.
- 1,2-Diacyl-sn-glycerol ditetradecanoyl + UDP-glucose <=> Monoglucosyl-1,2 dimyristoylglycerol + UDP in the cytosol. myristoyl-UDP-glucosyltransferase (monoglucosyl), no gene assigned.
- UDP-glucose + Monoglucosyl-1,2 dimyristoylglycerol <=> Diglucosyl-1,2 dimyristoylglycerol + UDP in the cytosol. myristoyl-UDP-glucosyltransferase (diglucosyl), no gene assigned.
- dATP + 0.5 dCTP + TTP + 0.5 dGTP + 4 ATP + H2O => DNA replication + 4 ADP + 4 Phosphate + PPi in the cytosol. DNA replication, no gene assigned.
- Glycerol-3-phosphate + Myristoyl-ACP <=> 1-tetradecanoyl-sn-glycerol 3-phosphate + ACP in the cytosol. glycerol-3-phosphate acyltransferase (C14:0) (EC 2.3.1.15), no gene assigned.
- 1-Acyl-sn-glycerol 3-phosphate + Acyl-[acyl-carrier protein] <=> 1,2-diacyl-sn-glycerol 3-phosphate + ACP in the cytosol. acyl-ACP:1-acyl-sn-glycerol-3-phosphate 2-O-acyltransferase (EC 2.3.1.51), encoded by clt:CM240_1304 or ccyn:CGC48_07740 or ccyn:CGC48_00935 or psyh:D0S48_03045.
- Octadecenoyl-ACP + 0.14 Hexadecenoyl-ACP + 0.72 Palmitoyl-ACP + 0.1 Tetradecenoyl-ACP + Glycerol-3-phosphate + 0.04 Myristoyl-ACP <=> 1,2-diacyl-sn-glycerol 3-phosphate + 2 ACP in the cytosol. Phosphatidic acid synthase (Ecoli), no gene assigned.
- H2O <=> 1,2-diacyl-sn-glycerol 3-phosphate in the cytosol. glycoprotein-phosphatidylinositol phosphatidohydrolase (EC 3.1.4.50), no gene assigned.
- 15 NADPH + 15 H+ + 8 Malonyl-acyl-carrierprotein- + Acyl-[acyl-carrier protein] <=> 8 H2O + 15 NADP + 8 CO2 + 8 ACP + Octadecenoyl-ACP in the cytosol. rxn11310, no gene assigned.
- 1-tetradecanoyl-sn-glycerol 3-phosphate + H+ + Myristoyl-ACP <=> 1,2-ditetradecanoyl-sn-glycerol 3-phosphate + ACP in the cytosol. 1-tetradecanoyl-sn-glycerol 3-phosphate O-acyltransferase (n-C14:0) (EC 2.3.1.51), no gene assigned.
- Glycerol-3-phosphate + Acyl-[acyl-carrier protein] <=> 1-Acyl-sn-glycerol 3-phosphate + ACP in the cytosol. acyl-ACP:sn-glycerol-3-phosphate 1-O-acyltransferase (EC 2.3.1.15), no gene assigned.
- 3 NADPH + O2 + 2 H+ + Dodecanoyl-ACP + Malonyl-acyl-carrierprotein- <=> 3 H2O + 3 NADP + CO2 + ACP + Tetradecenoyl-ACP in the cytosol. fatty-acyl-ACP synthase (n-C14:1ACP), mitochondrial, no gene assigned.
- 18 H+ + 15 Butyryl-ACP + 4 Malonyl-acyl-carrierprotein- <=> 4 CO2 + 4 3-Oxohexanoyl-[acp] + 15 ACP in the cytosol. Butyryl [Acyl Carrier Protein] Malonyl [Acyl Carrier Protein] C Acyltransferase Decarboxylating, no gene assigned.
- 3 NADPH + O2 + 2 H+ + Myristoyl-ACP + Malonyl-acyl-carrierprotein- <=> 3 H2O + 3 NADP + CO2 + ACP + Hexadecenoyl-ACP in the cytosol. fatty-acyl-ACP synthase (n-C16:1ACP), mitochondrial, no gene assigned.
- H2O + 1,2-ditetradecanoyl-sn-glycerol 3-phosphate <=> Myristic acid + 2 H+ + 1-tetradecanoyl-sn-glycerol 3-phosphate in the cytosol. Phospholipase A2 (phosphatidate, n-C14:0) (periplasm) (EC 3.1.1.4), no gene assigned.
- acyl-glycerophosphoglycerol + H2O <=> Glycerophosphoglycerol + 0.5 octadecenoate + H+ + 0.36 Palmitate + 0.02 Myristic acid + 0.07 hexadecenoate + 0.05 tetradecenoate in the cytosol. Lysophospholipase L (acyl-glycerophosphoglycerol), no gene assigned.
- H2O + 0.01 episterol ester, yeast-specific <=> H+ + 0.02 Palmitate + 0.03 ocdca + 0.015 Myristic acid + 0.01 Episterol + 0.655 hexadecenoate + 0.01 hexacosanoate + 0.27 octadecenoate in the cytosol. episterol ester hydrolase, yeast-specific, no gene assigned.
- Phospatidylglycerol (Ecoli) + H2O <=> acyl-glycerophosphoglycerol + H+ + 0.36 Palmitate + 0.02 Myristic acid + 0.07 hexadecenoate + 0.5 octadecenoate + 0.05 tetradecenoate in the cytosol. Phospholipase A (phosphatidylglycerol), no gene assigned.
- 13 NADPH + Acetyl-CoA + 19 H+ + 7 Malonyl-CoA <=> hexadecenoate + 6 H2O + 13 NADP + 8 CoA + 7 CO2 in the cytosol. b-ketoacyl synthetase (n-C16:1), no gene assigned.
- 15 NADPH + Acetyl-CoA + 22 H+ + 8 Malonyl-CoA <=> 7 H2O + 15 NADP + 9 CoA + 8 CO2 + octadecenoate in the cytosol. b-ketoacyl synthetase (n-C18:1), no gene assigned.
- 3 NADPH + O2 + 4 H+ + Malonyl-CoA + ddca <=> tetradecenoate + 3 H2O + 3 NADP + CoA + CO2 in the cytosol. fatty acid synthase (n-C14:1), no gene assigned.
- ocdca + ATP + 9 NAD + 9 CoA + 9 FAD => 9 NADH + PPi + AMP + 9 Acetyl-CoA + 9 H+ + 9 FADH2 in the cytosol. rxn11308, no gene assigned.
- Acetyl-CoA + Carboxybiotin-carboxyl-carrier protein <=> Malonyl-CoA + Holo-[carboxylase] in the cytosol. Acetyl-Coa Carboxylase (Biotin-Dependent) (EC 6.4.1.2), encoded by ccyn:CGC48_04700 or ccyn:CGC48_07485.
- Holo-[carboxylase] + ATP + H2CO3 <=> Carboxybiotin-carboxyl-carrier protein + ADP + Phosphate + H+ in the cytosol. biotin carboxylase (EC 6.3.4.14), encoded by ccyn:CGC48_01695.
- 8 NADH + PPi + AMP + 9 Acetyl-CoA + 9 H+ + 8 FADH2 => 8 H2O + ATP + 8 NAD + 9 CoA + 8 FAD + ocdca in the cytosol. Fatty acid oxidation (octadecanoate), no gene assigned.
- 2-Acyl-sn-glycero-3-phosphoglycerol octadecanoyl + ATP + ocdca <=> Phosphatidylglycerol dioctadecanoyl + PPi + AMP + H+ in the cytosol. 2-acyl-glycerophospho-glycerol acyltransferase (n-C18:0) (EC 2.3.1.40), no gene assigned.
- H2O + 2-Acyl-sn-glycero-3-phosphoglycerol octadecanoyl <=> H+ + ocdca + Glycerophosphoglycerol in the cytosol. Lysophospholipase L2 (2-acylglycerophosphoglycerol, n-C18:0) (EC 3.1.1.5), no gene assigned.
- ATP + 1,2-Diacyl-sn-glycerol ditetradecanoyl <=> ADP + 1,2-ditetradecanoyl-sn-glycerol 3-phosphate in the cytosol. diacylglycerol kinase (n-C14:0) (EC 2.7.1.107), no gene assigned.
- Cycloartenol <=> Zymosterol in the cytosol. rxn06477, no gene assigned.
- 2 CO2 + Zymosterol => 6 NADPH + 6 O2 + 6 H+ in the cytosol. rxn03190 (EC 1.1.1.170, 1.1.1.270, 1.14.13.72), no gene assigned.
- H2O + Phosphatidylglycerophosphate <=> Phospatidylglycerol (Ecoli) + Phosphate in the cytosol. Phosphatidylglycerol phosphate phosphatase (Ecoli) (EC 3.1.3.27), no gene assigned.
- Dihydromonacolin L => 11 NADPH + S-Adenosyl-L-methionine + Acetyl-CoA + 10 H+ + 8 Malonyl-CoA in the cytosol. acyl-CoA:malonyl-CoA C-acyltransferase (decarboxylating, oxoacyl- (EC 2.3.1.161), no gene assigned.
- L-Glutamine + Chorismate => Pyruvate + L-Glutamate + H+ + ABEE in the cytosol. para-aminobenzoate synthetase component II, no gene assigned.
- 8 ATP + 8 NADPH + 8 L-Glutamate => 8 NADP + 8 PPi + 8 AMP + 8 L-Glutamate1-semialdehyde in the cytosol. Glutamyl-tRNA Reductase (EC 1.2.1.70, 6.1.1.17), no gene assigned.
- Cadaverine <=> Lupanine in the cytosol. rxn12071, no gene assigned.
- 5-10-Methylenetetrahydrofolate + FADH2 <=> FAD + 5-Methyltetrahydrofolate in the cytosol. Methylenetetrahydrofolate Reductase 1 (Mthfr1) (EC 1.5.1.20, 1.7.99.5), no gene assigned.
- NAD <=> Nicotinamide + N1-(beta-D-ribosyl)adenosine 5'(P1),5''(P2)-cyclic diphosphate in the cytosol. rxn47591_c, no gene assigned.
- N1-(beta-D-ribosyl)adenosine 5'(P1),5''(P2)-cyclic diphosphate + H2O <=> 3 H+ + Phosphoribosyl-AMP in the cytosol. rxn47816_c, no gene assigned.
- CDP-1,2-dihexadecanoylglycerol + L-Inositol <=> CMP + H+ + 1-Phosphatidyl-myo-inositol in the cytosol. CDP diacylglycerol inositon 3-phosphatidyltransferase, no gene assigned.
- H2O + 1-Phosphatidyl-myo-inositol <=> 1,2-Diacyl-sn-glycerol dihexadecanoyl + H+ + Inositol 1-phosphate in the cytosol. phospholipase C, no gene assigned.
- UDP-glucose + 1,2-Diacyl-sn-glycerol dihexadecanoyl <=> UDP + Monoglucosyl-1,2 dipalmitoylglycerol in the cytosol. palmitoyl-UDP-glucosyltransferase (monoglucosyl), no gene assigned.
- Monoglucosyl-1,2 dipalmitoylglycerol + UDP-glucose <=> Diglucosyl-1,2 dipalmitoylglycerol + UDP in the cytosol. palmitoyl-UDP-glucosyltransferase (diglucosyl), no gene assigned.
- H2O2 => O2 + 2 GSH in the cytosol. rxn43310_c (EC 1.8.3.3), no gene assigned.
- Glycerol-3-phosphate + CDP-1,2-dihexadecanoylglycerol <=> CMP + Phosphatidylglycerophosphate dihexadecanoyl in the cytosol. Phosphatidylglycerol synthase (n-C16:0) (EC 2.7.8.5), no gene assigned.
- 40 H2O + 40 ATP + N2 + 12 Reduced-ferredoxins <=> 40 ADP + 40 Phosphate + 2 NH3 + 26 H+ + 3 H2 + 12 Oxidized-ferredoxins in the cytosol. rxn41598_c (EC 1.18.6.2), no gene assigned.
- Nitrite + 6 Reduced-ferredoxins <=> H2O + NH3 + 6 Oxidized-ferredoxins in the cytosol. RXN-1161 (EC 1.7.7.-), no gene assigned.
- H2O + 2 NAD + L-Histidinol <=> 2 NADH + 3 H+ + L-Histidine in the cytosol. Histidinol dehydrogenase (EC 1.1.1.23), no gene assigned.

Genes: abam:B1s21122_02175, prs:B9H02_00945, ccyn:CGC48_11460, rat:M949_0216, sku:Sulku_0580, caph:CGC49_04040, emar:D1013_13880, trd:THERU_00380, sbx:CA265_01480, paco:AACT_2886, alp:LPB137_03155, hebr:AEBR_0662, pmob:HG718_05420, arb:A9P82_06070, pek:FFJ24_001360, caby:Cabys_1654, fer:FNB15_04195, ctyk:CTK_C12920, nde:NIDE0411, alus:STSP2_01044, brc:BCCGELA001_32535, bic:LMTR13_03575, ccyn:CGC48_04915, mtun:MTUNDRAET4_0241.2, psf:PSE_3210, ccyn:CGC48_11230, ccyn:CGC48_01865, dat:HRM2_10850, kst:KSMBR1_2007, ccyn:CGC48_02420, ocb:CV093_18635, agd:FRZ59_04470, afla:FHG64_01435, fpf:DCC35_18615, asu:Asuc_0990, ssr:SALIVB_1124, vcy:IX92_13820, emx:FKV68_22780, roc:HF520_02550, lys:LBYS11_15145, bst:GYO_0252, btf:YBT020_26085, obg:Verru16b_00865, ccyn:CGC48_08160, taa:NMY3_00408, nga:Ngar_c06000, nev:NTE_03038, ccyn:CGC48_07965, ccyn:CGC48_07960, rub:GBA63_11955, vam:C4F17_04940, def:CNY67_05635, now:GBF35_38640, ccyn:CGC48_09950, rmc:RMONA_03735, rum:CK1_05510, ppsy:AOC04_12150, ahe:Arch_0012, mgot:MgSA37_03677, hhy:Halhy_4875, bcai:K788_0004066, axy:AXYL_00215, fnu:FN1424, gaa:HX109_08920, eat:EAT1b_0815, ccyn:CGC48_00205, bdc:DOE51_04470, neo:CYG48_15475, mbat:BN1208_1059, tta:Theth_0443, lpap:LBPC_2197, dsf:UWK_00711, ldx:LH506_06015, ccyn:CGC48_05915, ccyn:CGC48_04805, alus:STSP2_02529, ccyn:CGC48_03530, ccyn:CGC48_03475, ccyn:CGC48_03745, ccyn:CGC48_07650, bis:DXK01_002960, salh:HMF8227_00894, ccyn:CGC48_06530, ccyn:CGC48_04600, nao:Y958_17260, ccyn:CGC48_05795, ruj:E5Z56_01315, gjf:M493_03685, ccyn:CGC48_00270, ccyn:CGC48_04780, pfla:Pflav_073950, ccyn:CGC48_08615, this:HZT40_01845, dhy:DESAM_22845, ccyn:CGC48_10835, txy:Thexy_2067, tto:Thethe_02467, ccyn:CGC48_08055, bmj:BMULJ_00003, ccyn:CGC48_01045, hlc:CHINAEXTREME08845, ccyn:CGC48_01055, ccyn:CGC48_04555, rhj:HZY79_12550, ccyn:CGC48_07470, sta:STHERM_c17650, ccyn:CGC48_01695, ccyn:CGC48_00480, ccyn:CGC48_01310, ccyn:CGC48_04035, ccyn:CGC48_07645, nin:NADRNF5_2114, mba:Mbar_A1144, cbat:M666_16150, msv:Mesil_1618, ccyn:CGC48_07450, lagg:B0E33_10030, bsed:DN745_04490, clt:CM240_1304, ccyn:CGC48_07740, ccyn:CGC48_00935, psyh:D0S48_03045, ccyn:CGC48_04700, ccyn:CGC48_07485, gfo:GFO_2283, dpr:Despr_2890, ccyn:CGC48_01065, ccyn:CGC48_08595, ccyn:CGC48_03545, ccyn:CGC48_02720, mana:MAMMFC1_02625, nok:FAY22_19250, ccyn:CGC48_05825, ccyn:CGC48_02555, ccyn:CGC48_10845, beba:BWI17_16930, thc:TCCBUS3UF1_17280, ceg:D0C16_18770, nim:W01_08590, ccyn:CGC48_05550, hyf:DTO96_101282, siw:GH266_15690, rag:B739_1688, sta:STHERM_c19760, stq:Spith_2022, ccyn:CGC48_09985, ccyn:CGC48_10235, masw:AM586_07400, serj:SGUI_2611, ccyn:CGC48_01945, ccyn:CGC48_01295, ccyn:CGC48_07490, ccyn:CGC48_03285, ccyn:CGC48_10020